One subsystem of SRR9220676.asm1 (Gibbons-Lab/2021_microbiome_course_data), a genome-scale metabolic model of an organism or community that the file does not name: 26 reactions and 33 genes.
The model file names no subsystems; reactions are grouped by the subsystem or pathway that their identifiers have in BiGG, VMH, KEGG or MetaCyc, so a group may be only a fragment of its pathway.

reaction | equation | compartment | EC | gene rule | PMID
Adenylosuccinate synthase | L-Aspartate + GTP + IMP -> N6-(1,2-Dicarboxyethyl)-AMP + GDP + 2 H+ + Phosphate | cytosol | 6.3.4.4 | k141_47_40 | -
Adenylsuccinate lyase | N6-(1,2-Dicarboxyethyl)-AMP <-> AMP + Fumarate | cytosol | 4.3.2.2 | k141_47_39 | -
Adenylosuccinate lyase | (S)-2-[5-Amino-1-(5-phospho-D-ribosyl)imidazole-4-carboxamido]succinate <-> 5-Amino-1-(5-Phospho-D-ribosyl)imidazole-4-carboxamide + Fumarate | cytosol | 4.3.2.2 | k141_47_39 | -
Phosphoribosylaminoimidazolecarboxamide formyltransferase | 10-Formyltetrahydrofolate + 5-Amino-1-(5-Phospho-D-ribosyl)imidazole-4-carboxamide <-> 5-Formamido-1-(5-phospho-D-ribosyl)imidazole-4-carboxamide + 5,6,7,8-Tetrahydrofolate | cytosol | 2.1.2.3 | k141_123_38 | -
IMP cyclohydrolase | H2O + IMP <-> 5-Formamido-1-(5-phospho-D-ribosyl)imidazole-4-carboxamide | cytosol | 2.1.2.3, 3.5.4.10 | k141_123_38 | -
Phosphoribosylglycinamide formyltransferase | 10-Formyltetrahydrofolate + N1-(5-Phospho-D-ribosyl)glycinamide <-> N2-Formyl-N1-(5-phospho-D-ribosyl)glycinamide + H+ + 5,6,7,8-Tetrahydrofolate | cytosol | 2.1.2.2 | k141_105_205 or k141_122_6 or k141_122_7 | -
Phosphoribosylformylglycinamidine synthase | ATP + N2-Formyl-N1-(5-phospho-D-ribosyl)glycinamide + L-Glutamine + H2O -> ADP + 2-(Formamido)-N1-(5-phospho-D-ribosyl)acetamidine + L-Glutamate + 2 H+ + Phosphate | cytosol | 6.3.5.3 | k141_116_12 | -
Phosphoribosylaminoimidazole synthase | ATP + 2-(Formamido)-N1-(5-phospho-D-ribosyl)acetamidine -> ADP + 5-amino-1-(5-phospho-D-ribosyl)imidazole + H+ + Phosphate | cytosol | 6.3.3.1 | k141_122_6 or k141_122_8 | -
Fumarate dependent DHORD | (S)-Dihydroorotate + Fumarate -> Orotate + Succinate | cytosol | 1.3.98.1 | k141_122_17 | -
Orotate phosphoribosyltransferase | Orotidine 5'-phosphate + Diphosphate <-> Orotate + 5-Phospho-alpha-D-ribose 1-diphosphate | cytosol | 2.4.2.10 | k141_122_15 or k141_122_94 or k141_124_29 | -
Glutamine phosphoribosyldiphosphate amidotransferase | L-Glutamine + H2O + 5-Phospho-alpha-D-ribose 1-diphosphate -> L-Glutamate + Diphosphate + 5-Phospho-beta-D-ribosylamine | cytosol | 2.4.2.14 | k141_103_6 | -
Phosphoribosylglycinamide synthase | ATP + Glycine + 5-Phospho-beta-D-ribosylamine <-> ADP + N1-(5-Phospho-D-ribosyl)glycinamide + H+ + Phosphate | cytosol | 6.3.4.13 | k141_122_6 | -
GAR transformylase-T | ATP + Formate + N1-(5-Phospho-D-ribosyl)glycinamide -> ADP + N2-Formyl-N1-(5-phospho-D-ribosyl)glycinamide + H+ + Phosphate | cytosol | 2.1.2.- | k141_122_7 | -
Aspartate carbamoyltransferase | L-Aspartate + Carbamoyl phosphate -> N-Carbamoyl-L-aspartate + H+ + Phosphate | cytosol | 2.1.3.2 | k141_133_13 or k141_84_120 or k141_87_192 or k141_87_193 or (k141_84_120 and k141_84_121) | -
Dihydroorotase | (S)-Dihydroorotate + H2O <-> N-Carbamoyl-L-aspartate + H+ | cytosol | 3.5.2.3 | k141_102_1 or k141_133_3 or k141_84_120 or k141_87_192 | -
CTP synthase (glutamine) | ATP + L-Glutamine + H2O + UTP -> ADP + CTP + L-Glutamate + 2 H+ + Phosphate | cytosol | 6.3.4.2 | k141_103_7 | -
Dihydoorotic acid dehydrogenase (quinone8) | (S)-Dihydroorotate + Ubiquinone-8 -> Orotate + Ubiquinol-8 | cytosol | - | k141_122_17 or k141_122_18 or (k141_122_17 and k141_122_18) | -
Dihydroorotic acid (menaquinone-8) | (S)-Dihydroorotate + Menaquinone 8 -> Menaquinol 8 + Orotate | cytosol | - | k141_122_17 or (k141_122_17 and k141_122_18) | -
Dihydoorotic acid dehydrogenase  irreversible | (S)-Dihydroorotate + O2 -> Hydrogen peroxide + Orotate | cytosol | 1.3.99.11 | k141_122_17 and k141_122_18 | -
IMP dehydrogenase | H2O + IMP + NAD+ -> H+ + NADH + Xanthosine 5'-phosphate | cytosol | 1.1.1.205 | k141_123_36 | -
GMP synthase | ATP + Ammonium + Xanthosine 5'-phosphate -> AMP + GMP + 2 H+ + Diphosphate | cytosol | 6.3.5.2 | k141_121_94 | -
Guanylate kinase  GMPdATP | DATP + GMP <-> DADP + GDP | cytosol | 2.7.4.8 | k141_123_385 | -
GMP synthase | ATP + L-Glutamine + H2O + Xanthosine 5'-phosphate -> AMP + L-Glutamate + GMP + 2 H+ + Diphosphate | cytosol | 6.3.5.2 | k141_121_94 | -
Orotidine-5'-phosphate decarboxylase | H+ + Orotidine 5'-phosphate -> CO2 + UMP | cytosol | 4.1.1.23 | k141_122_15 or k141_122_19 | -
Phosphoribosylaminoimidazolesuccinocarboxamide synthase | 5-amino-1-(5-phospho-D-ribosyl)imidazole-4-carboxylate + L-Aspartate + ATP -> (S)-2-[5-Amino-1-(5-phospho-D-ribosyl)imidazole-4-carboxamido]succinate + ADP + H+ + Phosphate | cytosol | 6.3.2.6 | k141_123_154 | -
YUMP synthetase | Alpha-D-Ribose 5-phosphate + Uracil <-> H2O + Pseudouridine 5 phosphate | cytosol | - | k141_105_21 or k141_123_4 or k141_84_103 or (k141_122_73 and k141_123_485 and k141_133_54) | -

Subsystem: Purine and Pyrimidine Biosynthesis